1129792.0 (lanl/friendlyNets): D-Glutamine and D-glutamate metabolism
Organism: Weissella oryzae
3 reactions and 3 genes.
The model file names no subsystems; reactions are grouped by the subsystem or pathway that their identifiers have in BiGG, VMH, KEGG or MetaCyc, so a group may be only a fragment of its pathway.

- UDP-MurNAc + ATP + L-Alanine -> UDP-N-acetylmuramoyl-L-alanine + ADP + Phosphate + H+ in the cytosol. UDP-N-acetylmuramate:L-alanine ligase (ADP-forming) (EC 6.3.2.8), encoded by GAK31083.1.
- D-Glutamate + ATP + UDP-N-acetylmuramoyl-L-alanine -> ADP + Phosphate + H+ + UDP-N-acetylmuramoyl-L-alanyl-D-glutamate in the cytosol. UDP-N-acetylmuramoyl-L-alanine:D-glutamate ligase(ADP-forming) (EC 6.3.2.9), encoded by GAK30634.1.
- L-Glutamate <-> D-Glutamate in the cytosol. glutamate racemase (EC 5.1.1.3), encoded by GAK31261.1.

Genes: GAK31083.1, GAK30634.1, GAK31261.1